Recombinant protein production in Komagataella phaffii GS115
Subsystem of P. pastoris model iMT1026 v3 (edkerk/pcSecYeastSpecies), a genome-scale metabolic model of Komagataella phaffii GS115. It holds 8 reactions and 2 genes.

reaction | equation | compartment | EC | gene rule | PMID
FAE2_16: 3-hexadecanoyl-CoA reductase | H+ + NADPH + 3-Oxohexadecanoyl-CoA → NADP + (S)-3-Hydroxyhexadecanoyl-CoA | cytoplasm | 1.1.1.330 | PAS_chr4_0368 | -
FAE2_18: 3-octadecanoyl-CoA reductase | H+ + NADPH + 3-Oxooctadecanoyl-CoA → NADP + 3-Hydroxyoctadecanoyl-CoA | cytoplasm | 1.1.1.330 | PAS_chr4_0368 | -
FAE2_20: 3-Eicosanoyl-CoA reductase | H+ + NADPH + 3-oxoicosanoyl-CoA → NADP + 3-Hydroxyeicosanoyl-CoA | cytoplasm | 1.1.1.330 | PAS_chr4_0368 | -
FAE2_22: 3-Docosanoyl-CoA reductase | H+ + NADPH + 3-oxodocosanoyl-CoA → NADP + 3-Hydroxydocosanoyl-CoA | cytoplasm | 1.1.1.330 | PAS_chr4_0368 | -
FAE4_16: (2E)-hexadecanoyl-CoA reductase | H+ + NADPH + trans-Hexadec-2-enoyl-CoA → NADP + Palmitoyl-CoA | cytoplasm | 1.3.1.93 | PAS_chr4_0780 | -
FAE4_18: (2E)-octadecanoyl-CoA reductase | H+ + NADPH + trans-Octadec-2-enoyl-CoA → NADP + Stearoyl-CoA | cytoplasm | 1.3.1.93 | PAS_chr4_0780 | -
FAE4_20: (2E)-Eicosanoyl-CoA reductase | H+ + NADPH + trans-Eicosa-2-enoyl-CoA → NADP + Eicosanoyl-CoA | cytoplasm | 1.3.1.93 | PAS_chr4_0780 | -
FAE4_22: (2E)-Docosanoyl-CoA reductase | H+ + NADPH + trans-Docosa-2-enoyl-CoA → NADP + Docosanoyl-CoA | cytoplasm | 1.3.1.93 | PAS_chr4_0780 | -